A KEGG organism pathway
Organism: Sulfurisphaera tokodaii (Prokaryotes > Archaea > Thermoproteota > Sulfurisphaera) (part 4 of 5)
Projected from a reference pathway through KEGG orthologs, so not all of it need apply to this organism.

Further reactions
* Tetradecanoyl-CoA <=> trans-Tetradec-2-enoyl-CoA. Tetradecanoyl-CoA + FAD <=> trans-Tetradec-2-enoyl-CoA + FADH2 (R03990, EC 1.3.8.7). Catalysed by acyl-CoA dehydrogenase: STK_00660.
* trans-Tetradec-2-enoyl-CoA <=> (S)-3-Hydroxytetradecanoyl-CoA. (S)-3-Hydroxytetradecanoyl-CoA <=> trans-Tetradec-2-enoyl-CoA + H2O (R04740, EC 4.2.1.17). Catalysed by enoyl-CoA hydratase: STK_24160.
* Lauroyl-CoA <=> 2-trans-Dodecenoyl-CoA. Lauroyl-CoA + FAD <=> 2-trans-Dodecenoyl-CoA + FADH2 (R03857, EC 1.3.8.7). Catalysed by acyl-CoA dehydrogenase: STK_00660.
* 2-trans-Dodecenoyl-CoA <=> (S)-3-Hydroxydodecanoyl-CoA. (S)-3-Hydroxydodecanoyl-CoA <=> 2-trans-Dodecenoyl-CoA + H2O (R04170, EC 4.2.1.17). Catalysed by enoyl-CoA hydratase: STK_24160.
* Decanoyl-CoA <=> trans-Dec-2-enoyl-CoA. Decanoyl-CoA + FAD <=> trans-Dec-2-enoyl-CoA + FADH2 (R04754, EC 1.3.8.7). Catalysed by acyl-CoA dehydrogenase: STK_00660.
* trans-Dec-2-enoyl-CoA <=> (S)-Hydroxydecanoyl-CoA. (S)-Hydroxydecanoyl-CoA <=> trans-Dec-2-enoyl-CoA + H2O (R04744, EC 4.2.1.17). Catalysed by enoyl-CoA hydratase: STK_24160.
* Octanoyl-CoA <=> trans-Oct-2-enoyl-CoA. Octanoyl-CoA + FAD <=> trans-Oct-2-enoyl-CoA + FADH2 (R03777, EC 1.3.8.7). Catalysed by acyl-CoA dehydrogenase: STK_00660.
* trans-Oct-2-enoyl-CoA <=> (S)-3-Hydroxyoctanoyl-CoA. (S)-3-Hydroxyoctanoyl-CoA <=> trans-Oct-2-enoyl-CoA + H2O (R04746, EC 4.2.1.17). Catalysed by enoyl-CoA hydratase: STK_24160.
* Hexanoyl-CoA <=> trans-Hex-2-enoyl-CoA. Hexanoyl-CoA + FAD <=> trans-Hex-2-enoyl-CoA + FADH2 (R04751, EC 1.3.8.7). Catalysed by acyl-CoA dehydrogenase: STK_00660.
* trans-Hex-2-enoyl-CoA <=> (S)-Hydroxyhexanoyl-CoA. (S)-Hydroxyhexanoyl-CoA <=> trans-Hex-2-enoyl-CoA + H2O (R04749, EC 4.2.1.17). Catalysed by enoyl-CoA hydratase: STK_24160.
* 3-Oxohexanoyl-CoA <=> Butanoyl-CoA + Acetyl-CoA. Acetyl-CoA + Butanoyl-CoA <=> CoA + 3-Oxohexanoyl-CoA (R01177, EC 2.3.1.9). Catalysed by acetyl-CoA C-acetyltransferase: STK_00790, STK_00960, STK_05140, STK_13500, STK_17990, STK_18000, STK_24180.
* Butanoyl-CoA <=> Crotonoyl-CoA. Butanoyl-CoA + FAD <=> FADH2 + Crotonoyl-CoA (R01175, EC 1.3.8.7). Catalysed by acyl-CoA dehydrogenase: STK_00660.
* Dolichyl phosphate <=> N-Acetyl-D-glucosaminyldiphosphodolichol. UDP-N-acetyl-alpha-D-glucosamine + Dolichyl phosphate <=> UMP + N-Acetyl-D-glucosaminyldiphosphodolichol (R05969, EC 2.7.8.15). Catalysed by UDP-N-acetylglucosamine--dolichyl-phosphate N-acetylglucosaminephosphotransferase: STK_20570.
* (R)-3-Hydroxybutanoyl-CoA <=> Crotonoyl-CoA. (R)-3-Hydroxybutanoyl-CoA <=> Crotonoyl-CoA + H2O (R03027, EC 4.2.1.55). Catalysed by 3-hydroxybutyryl-CoA dehydratase: STK_00860.
* (2S)-Ethylmalonyl-CoA <=> (2R)-Ethylmalonyl-CoA (R09979, EC 5.1.99.1). Catalysed by methylmalonyl-CoA/ethylmalonyl-CoA epimerase: STK_05540.
* 2-Oxoglutarate <=> L-Glutamate. L-Glutamate + NADP+ + H2O <=> 2-Oxoglutarate + Ammonia + NADPH + H+ (R00248, EC 1.4.1.3). Catalysed by glutamate dehydrogenase (NAD(P)+): gdh (STK_22410).
* D-Erythrose 4-phosphate + Glycerone phosphate <=> Sedoheptulose 1,7-bisphosphate. Sedoheptulose 1,7-bisphosphate <=> Glycerone phosphate + D-Erythrose 4-phosphate (R01829, EC 4.1.2.13). Catalysed by fructose-bisphosphate aldolase, class I: fba.
* 6-(Hydroxymethyl)-7,8-dihydropterin <=> 6-Hydroxymethyl-7,8-dihydropterin diphosphate. ATP + 6-(Hydroxymethyl)-7,8-dihydropterin <=> AMP + 6-Hydroxymethyl-7,8-dihydropterin diphosphate (R03503, EC 2.7.6.3). Catalysed by 2-amino-4-hydroxy-6-hydroxymethyldihydropteridine diphosphokinase: STK_05390.
* 5'-Methylthioadenosine <=> S-Methyl-5-thio-D-ribose 1-phosphate. 5'-Methylthioadenosine + Orthophosphate <=> Adenine + S-Methyl-5-thio-D-ribose 1-phosphate (R01402, EC 2.4.2.28). Catalysed by 5'-methylthioadenosine phosphorylase: mtaP (STK_04850), mtaP (STK_09750).
* S-Methyl-5-thio-D-ribose 1-phosphate <=> S-Methyl-5-thio-D-ribulose 1-phosphate (R04420, EC 5.3.1.23). Catalysed by methylthioribose-1-phosphate isomerase: mtnA (STK_09220).
* trans-Anhydromevalonate 5-phosphate <=> Isopentenyl phosphate. trans-Anhydromevalonate 5-phosphate <=> Isopentenyl phosphate + CO2 (R12895, EC 4.1.1.126). Catalysed by flavin prenyltransferase: STK_03600.
* L-2-Aminoadipate <=> 2-Oxoadipate. L-2-Aminoadipate + 2-Oxoglutarate <=> 2-Oxoadipate + L-Glutamate (R01939, EC 2.6.1.39). Catalysed by 2-aminoadipate transaminase: STK_14110.
* alpha-D-Glucose 6-phosphate <=> beta-D-Glucose 6-phosphate (R02739, EC 5.3.1.9). Catalysed by glucose/mannose-6-phosphate isomerase: STK_22450.
* L-Glutamate <=> L-Glutamyl-tRNA(Glu). tRNA(Glu) + L-Glutamate + ATP <=> L-Glutamyl-tRNA(Glu) + Diphosphate + AMP (R05578, EC 6.1.1.17). Catalysed by glutamyl-tRNA synthetase: gltX (STK_14230).
* 2-Phosphoglycolate <=> Glycolate. 2-Phosphoglycolate + H2O <=> Glycolate + Orthophosphate (R01334, EC 3.1.3.18). Catalysed by phosphoglycolate phosphatase: STK_14220.
* Glycolate + Oxygen <=> Glyoxylate + Hydrogen peroxide (R00475, EC 1.1.3.15). Catalysed by glycolate dehydrogenase FAD-linked subunit: dld (STK_06490), glcD (STK_22950).
* Glyoxylate + L-Glutamate <=> 2-Oxoglutarate + Glycine. Glycine + 2-Oxoglutarate <=> Glyoxylate + L-Glutamate (R00372, EC 2.6.1.-). Catalysed by 2-aminoadipate transaminase: STK_14110.
* Glyoxylate <=> Glycine. L-Alanine + Glyoxylate <=> Pyruvate + Glycine (R00369, EC 2.6.1.-). Catalysed by 2-aminoadipate transaminase: STK_14110.
* 3-Ketoglutaryl-[acp] methyl ester <=> 3-Hydroxyglutaryl-[acp] methyl ester. 3-Ketoglutaryl-[acp] methyl ester + NADPH + H+ <=> 3-Hydroxyglutaryl-[acp] methyl ester + NADP+ (R10116, EC 1.1.1.100). Catalysed by 3-oxoacyl-[acyl-carrier protein] reductase: fabG, STK_12990, STK_22390.
* 3-Ketopimeloyl-[acp] methyl ester <=> 3-Hydroxypimeloyl-[acp] methyl ester. 3-Ketopimeloyl-[acp] methyl ester + NADPH + H+ <=> 3-Hydroxypimeloyl-[acp] methyl ester + NADP+ (R10120, EC 1.1.1.100). Catalysed by 3-oxoacyl-[acyl-carrier protein] reductase: fabG, STK_12990, STK_22390.
* Adenylyl-[sulfur-carrier protein] <=> Thiocarboxy-[sulfur-carrier protein]. [Enzyme]-S-sulfanylcysteine + Adenylyl-[sulfur-carrier protein] + Reduced acceptor <=> AMP + Thiocarboxy-[sulfur-carrier protein] + [Enzyme]-cysteine + Acceptor (R07461, EC 2.8.1.4). Catalysed by tRNA uracil 4-sulfurtransferase: thiI (STK_22250).
* Demethylmenaquinol <=> Menaquinol. Demethylmenaquinol + S-Adenosyl-L-methionine <=> Menaquinol + S-Adenosyl-L-homocysteine (R09736, EC 2.1.1.163). Catalysed by demethylmenaquinone methyltransferase / 2-methoxy-6-polyprenyl-1,4-benzoquinol methylase: STK_15500.
* 4-Hydroxybenzoate + all-trans-Polyprenyl diphosphate <=> 4-Hydroxy-3-polyprenylbenzoate. all-trans-Polyprenyl diphosphate + 4-Hydroxybenzoate <=> 4-Hydroxy-3-polyprenylbenzoate + Diphosphate (R05000, EC 2.5.1.39). Catalysed by 4-hydroxybenzoate polyprenyltransferase: ubiA (STK_22040).
* 4-Hydroxy-3-polyprenylbenzoate <=> 2-Polyprenylphenol. 2-Polyprenylphenol + CO2 <=> 4-Hydroxy-3-polyprenylbenzoate (R04985, EC 4.1.1.98). Catalysed by 4-hydroxy-3-polyprenylbenzoate decarboxylase: ubiD (STK_12390); flavin prenyltransferase: STK_03600.
* 2-Methoxy-6-all-trans-polyprenyl-1,4-benzoquinol <=> 5-Methoxy-2-methyl-3-(all-trans-polyprenyl)benzene-1,4-diol. S-Adenosyl-L-methionine + 2-Methoxy-6-all-trans-polyprenyl-1,4-benzoquinol <=> S-Adenosyl-L-homocysteine + 5-Methoxy-2-methyl-3-(all-trans-polyprenyl)benzene-1,4-diol (R09737, EC 2.1.1.201). Catalysed by demethylmenaquinone methyltransferase / 2-methoxy-6-polyprenyl-1,4-benzoquinol methylase: STK_15500.
* L-Aspartate 4-semialdehyde <=> (2S,4S)-4-Hydroxy-2,3,4,5-tetrahydrodipicolinate. L-Aspartate 4-semialdehyde + Pyruvate <=> (2S,4S)-4-Hydroxy-2,3,4,5-tetrahydrodipicolinate + H2O (R10147, EC 4.3.3.7). Catalysed by 4-hydroxy-tetrahydrodipicolinate synthase: dapA (STK_22350).
* Xylitol <=> D-Xylulose. Xylitol + NAD+ <=> D-Xylulose + NADH + H+ (R01896, EC 1.1.1.14). Catalysed by L-iditol 2-dehydrogenase: STK_23410.
* N-Succinyl-LL-2,6-diaminoheptanedioate <=> LL-2,6-Diaminoheptanedioate. N-Succinyl-LL-2,6-diaminoheptanedioate + H2O <=> Succinate + LL-2,6-Diaminoheptanedioate (R02734, EC 3.5.1.18). Catalysed by succinyl-diaminopimelate desuccinylase: argE (STK_15290), argE (STK_25490).
* trans-Cinnamate <=> cis-3-(3-Carboxyethenyl)-3,5-cyclohexadiene-1,2-diol. trans-Cinnamate + Oxygen + NADH + H+ <=> cis-3-(3-Carboxyethenyl)-3,5-cyclohexadiene-1,2-diol + NAD+ (R06783, EC 1.14.12.19). Catalysed by 3-phenylpropionate/trans-cinnamate dioxygenase ferredoxin reductase component: STK_00920.
* 3,4-Dihydroxy-L-phenylalanine <=> 4,5-seco-Dopa. 3,4-Dihydroxy-L-phenylalanine + Oxygen <=> 4,5-seco-Dopa (R08836, EC 1.13.11.-). Catalysed by 4,5-DOPA dioxygenase extradiol: STK_07710.
* 3-Methylbutanoyl-CoA <=> 3-Methylcrotonyl-CoA. 3-Methylbutanoyl-CoA + FAD <=> 3-Methylcrotonyl-CoA + FADH2 (R04095, EC 1.3.8.7). Catalysed by acyl-CoA dehydrogenase: STK_00660.
* Oxaloacetate <=> L-Aspartate. L-Aspartate + 2-Oxoglutarate <=> Oxaloacetate + L-Glutamate (R00355, EC 2.6.1.1). Catalysed by aspartate aminotransferase: aspC.
* Coenzyme M 7-mercaptoheptanoylthreonine-phosphate heterodisulfide <=> Coenzyme B + Coenzyme M. Coenzyme B + Coenzyme M + 2 Oxidized ferredoxin <=> Coenzyme M 7-mercaptoheptanoylthreonine-phosphate heterodisulfide + 2 Reduced ferredoxin + 2 H+ (R11931, EC 1.8.7.3). Catalysed by heterodisulfide reductase subunit A2: STK_18730; heterodisulfide reductase subunit B2: STK_18700, STK_18740; heterodisulfide reductase subunit C2: STK_18710, STK_18750.
* Coenzyme M 7-mercaptoheptanoylthreonine-phosphate heterodisulfide <=> Coenzyme B + Coenzyme M. Coenzyme B + Coenzyme M + 2 Coenzyme F420 + 2 Reduced ferredoxin + 2 H+ <=> Coenzyme M 7-mercaptoheptanoylthreonine-phosphate heterodisulfide + 2 Reduced coenzyme F420 + 2 Oxidized ferredoxin (R11928, EC 1.8.98.4). Catalysed by heterodisulfide reductase subunit A2: STK_18730; heterodisulfide reductase subunit B2: STK_18700, STK_18740; heterodisulfide reductase subunit C2: STK_18710, STK_18750.
* Coenzyme M 7-mercaptoheptanoylthreonine-phosphate heterodisulfide <=> Coenzyme B + Coenzyme M. Coenzyme B + Coenzyme M + 2 Reduced ferredoxin + 2 H+ <=> Coenzyme M 7-mercaptoheptanoylthreonine-phosphate heterodisulfide + 2 Oxidized ferredoxin + 2 Hydrogen (R11943, EC 1.8.98.5). Catalysed by heterodisulfide reductase subunit A2: STK_18730; heterodisulfide reductase subunit B2: STK_18700, STK_18740; heterodisulfide reductase subunit C2: STK_18710, STK_18750.
* Coenzyme M 7-mercaptoheptanoylthreonine-phosphate heterodisulfide <=> Coenzyme B + Coenzyme M. Coenzyme B + Coenzyme M + 2 Reduced ferredoxin + 2 CO2 + 2 H+ <=> Coenzyme M 7-mercaptoheptanoylthreonine-phosphate heterodisulfide + 2 Oxidized ferredoxin + 2 Formate (R11944, EC 1.8.98.6). Catalysed by heterodisulfide reductase subunit A2: STK_18730; heterodisulfide reductase subunit B2: STK_18700, STK_18740; heterodisulfide reductase subunit C2: STK_18710, STK_18750.
* Indoleglycerol phosphate <=> Indole. Indoleglycerol phosphate <=> Indole + D-Glyceraldehyde 3-phosphate (R02340, EC 4.2.1.20). Catalysed by tryptophan synthase alpha chain: trpA; tryptophan synthase beta chain: trpB.
* Acetate <=> Acetyl-CoA. ATP + Acetate + CoA <=> AMP + Diphosphate + Acetyl-CoA (R00235, EC 6.2.1.1). Catalysed by acetyl-CoA synthetase: acsA (STK_00500), STK_07300, STK_11900, STK_17960, STK_18030, STK_20190, STK_21390, STK_25750.
* Maleic acid <=> Fumarate (R01087, EC 5.2.1.1). Catalysed by maleate isomerase: STK_06560.
* L-Threonine <=> 2-Oxobutanoate. L-Threonine <=> 2-Oxobutanoate + Ammonia (R00996, EC 4.3.1.19). Catalysed by threonine dehydratase: tdcB (STK_02950).
* 7,8-Dihydroneopterin 3'-triphosphate <=> 6-Pyruvoyltetrahydropterin. 7,8-Dihydroneopterin 3'-triphosphate <=> 6-Pyruvoyltetrahydropterin + Triphosphate (R04286, EC 4.2.3.12). Catalysed by 6-pyruvoyltetrahydropterin/6-carboxytetrahydropterin synthase: queD.
* Ammonia <=> L-Glutamine. ATP + L-Glutamate + Ammonia <=> ADP + Orthophosphate + L-Glutamine (R00253, EC 6.3.1.2). Catalysed by glutamine synthetase: STK_01560, STK_05680, glnA (STK_13870).
* (2R)-3-Sulfolactate <=> 3-Sulfopyruvate. (2R)-3-Sulfolactate + NAD+ <=> 3-Sulfopyruvate + NADH + H+ (R07136, EC 1.1.1.337, 1.1.1.37). Catalysed by malate dehydrogenase: mdh; L-2-hydroxycarboxylate dehydrogenase (NAD+): STK_20900.
* 3-Oxopropanoate <=> Acetyl-CoA. 3-Oxopropanoate + CoA + NAD+ <=> Acetyl-CoA + CO2 + NADH + H+ (R00705, EC 1.2.1.18, 1.2.1.27). Catalysed by malonate-semialdehyde dehydrogenase (acetylating) / methylmalonate-semialdehyde dehydrogenase: mmsA (STK_11160).
* 3-Oxopropanoate <=> Acetyl-CoA. 3-Oxopropanoate + CoA + NADP+ <=> Acetyl-CoA + CO2 + NADPH + H+ (R00706, EC 1.2.1.18). Catalysed by malonate-semialdehyde dehydrogenase (acetylating) / methylmalonate-semialdehyde dehydrogenase: mmsA.
* L-Serine <=> Pyruvate. L-Serine <=> Pyruvate + Ammonia (R00220, EC 4.3.1.19). Catalysed by threonine dehydratase: tdcB.
* 1D-myo-Inositol 3-phosphate <=> myo-Inositol. 1D-myo-Inositol 3-phosphate + H2O <=> myo-Inositol + Orthophosphate (R01187, EC 3.1.3.25). Catalysed by myo-inositol-1(or 4)-monophosphatase: STK_05470.
* (S)-1-Pyrroline-5-carboxylate <=> L-Proline. L-Proline + NADP+ <=> (S)-1-Pyrroline-5-carboxylate + NADPH + H+ (R01251, EC 1.5.1.2). Catalysed by pyrroline-5-carboxylate reductase: proC (STK_06460).
* Sulfate <=> Adenylyl sulfate. ATP + Sulfate <=> Diphosphate + Adenylyl sulfate (R00529, EC 2.7.7.4). Catalysed by sulfate adenylyltransferase: sat (STK_25680).
* 3'-Phosphoadenylyl sulfate <=> Sulfite. Thioredoxin + 3'-Phosphoadenylyl sulfate <=> Thioredoxin disulfide + Sulfite + Adenosine 3',5'-bisphosphate (R02021, EC 1.8.4.8). Catalysed by phosphoadenosine phosphosulfate reductase: cysH (STK_25670).
* (S)-1-Pyrroline-5-carboxylate <=> L-Proline. L-Proline + NAD+ <=> (S)-1-Pyrroline-5-carboxylate + NADH + H+ (R01248, EC 1.5.1.2). Catalysed by pyrroline-5-carboxylate reductase: proC.
* 3-Phospho-D-glycerate <=> 3-Phosphonooxypyruvate. 3-Phospho-D-glycerate + NAD+ <=> 3-Phosphonooxypyruvate + NADH + H+ (R01513, EC 1.1.1.95). Catalysed by D-3-phosphoglycerate dehydrogenase / 2-oxoglutarate reductase: serA (STK_12180).
* 4-Aminobutanoate <=> Succinate semialdehyde. 4-Aminobutanoate + 2-Oxoglutarate <=> Succinate semialdehyde + L-Glutamate (R01648, EC 2.6.1.19). Catalysed by 4-aminobutyrate aminotransferase: gabT (STK_07350).
* alpha-D-Glucose 6-phosphate <=> D-Glucose 1-phosphate. D-Glucose 1-phosphate <=> alpha-D-Glucose 6-phosphate (R00959, EC 5.4.2.2). Catalysed by phosphomannomutase / phosphoglucomutase: STK_02420.
* L-Arogenate <=> L-Phenylalanine. L-Arogenate <=> L-Phenylalanine + H2O + CO2 (R00691, EC 4.2.1.51). Catalysed by prephenate dehydratase: STK_02940.
* UDP-glucose <=> UDP-6-sulfoquinovose. UDP-glucose + Sulfite <=> UDP-6-sulfoquinovose + H2O (R05775, EC 3.13.1.1). Catalysed by UDP-sulfoquinovose synthase: STK_23530.
* Tetrathionate <=> Sulfur + Thiosulfate + Sulfate. Tetrathionate + H2O <=> Thiosulfate + Sulfur + Sulfate + H+ (R13400, EC 3.12.1.-). Catalysed by tetrathionate hydrolase: STK_11640.
* Hexadecanoic acid <=> Palmitoyl-CoA. ATP + Hexadecanoic acid + CoA <=> AMP + Palmitoyl-CoA + Diphosphate (R01280, EC 6.2.1.3). Catalysed by long-chain-fatty-acid---CoA ligase: fadD (STK_11120), STK_13880.
* Ubiquinone + NADH + H+ => Ubiquinol + NAD+. Ubiquinone + NADH + H+ + 4 H+ <=> Ubiquinol + NAD+ + 4 H+ (R11945, EC 7.1.1.2). Catalysed by NADH-quinone oxidoreductase subunit A: nuoA (STK_22160); NADH-quinone oxidoreductase subunit B: nuoB (STK_15270); NADH-quinone oxidoreductase subunit C: nuoC (STK_22170); NADH-quinone oxidoreductase subunit D: nuoD (STK_22180); NADH-quinone oxidoreductase subunit H: nuoH (STK_22190); NADH-quinone oxidoreductase subunit I: nuoI (STK_22200); NADH-quinone oxidoreductase subunit J: nuoJ (STK_22210); NADH-quinone oxidoreductase subunit K: nuoK (STK_22215); NADH-quinone oxidoreductase subunit N: nuoN (STK_22230); NADH-quinone oxidoreductase subunit L/M: nuoL_M (STK_22220).
* D-Ribose 5-phosphate <=> 5-Phospho-alpha-D-ribose 1-diphosphate. ATP + D-Ribose 5-phosphate <=> AMP + 5-Phospho-alpha-D-ribose 1-diphosphate (R01049, EC 2.7.6.1). Catalysed by ribose-phosphate pyrophosphokinase: prs (STK_09460).
* (Glc)3 (GlcNAc)2 (Man)9 (PP-Dol)1 + Protein asparagine <=> Dolichyl diphosphate + (Glc)3 (GlcNAc)2 (Man)9 (Asn)1. Protein asparagine + G00008 <=> Dolichyl diphosphate + G00009 (R05976, EC 2.4.99.18). Catalysed by dolichyl-diphosphooligosaccharide---protein glycosyltransferase: STK_09400.
* ADP + Orthophosphate <=> ATP + H2O. ATP + H2O <=> ADP + Orthophosphate (R00086, EC 3.6.1.15). Catalysed by nucleoside-triphosphatase: STK_21570.
* D-Ribose 5-phosphate + D-Glyceraldehyde 3-phosphate + L-Glutamine <=> Pyridoxal phosphate. D-Ribose 5-phosphate + D-Glyceraldehyde 3-phosphate + L-Glutamine <=> Pyridoxal phosphate + L-Glutamate + 3 H2O + Orthophosphate (R10089, EC 4.3.3.6). Catalysed by pyridoxal 5'-phosphate synthase pdxS subunit: pdxS (STK_14410); pyridoxal 5'-phosphate synthase pdxT subunit: pdxT (STK_14420).
* 2-Oxoadipate <=> Glutaryl-CoA. 2-Oxoadipate + CoA + NAD+ <=> Glutaryl-CoA + CO2 + NADH + H+ (R01933, EC 1.2.1.-). Catalysed by dihydrolipoyl dehydrogenase: lpdA.
* 3-Oxostearoyl-[acp] <=> (3R)-3-Hydroxyoctadecanoyl-[acyl-carrier protein]. 3-Oxostearoyl-[acp] + NADPH + H+ <=> (3R)-3-Hydroxyoctadecanoyl-[acyl-carrier protein] + NADP+ (R07763, EC 1.1.1.100). Catalysed by 3-oxoacyl-[acyl-carrier protein] reductase: fabG, STK_12990, STK_22390.
* Octanoic acid <=> [Lipoyl-carrier protein E2]-N6-octanoyl-L-lysine. ATP + Octanoic acid + Lipoyl-carrier protein E2 <=> [Lipoyl-carrier protein E2]-N6-octanoyl-L-lysine + AMP + Diphosphate (R12429, EC 6.3.1.20). Catalysed by lipoate---protein ligase: STK_11930, STK_18960.
* Retinol <=> Retinal. Retinol + NAD+ <=> Retinal + NADH + H+ (R02124, EC 1.1.1.1). Catalysed by alcohol dehydrogenase, propanol-preferring: adh (STK_00530), adh (STK_25770).
* Acetoacetyl-CoA <=> (S)-3-Hydroxybutanoyl-CoA. (S)-3-Hydroxybutanoyl-CoA + NADP+ <=> Acetoacetyl-CoA + NADPH + H+ (R01976, EC 1.1.1.157). Catalysed by 3-hydroxybutyryl-CoA dehydrogenase: STK_24130.
* 3-Oxopropanoate <=> beta-Alanine. beta-Alanine + 2-Oxoglutarate <=> 3-Oxopropanoate + L-Glutamate (R00908, EC 2.6.1.19, 2.6.1.55). Catalysed by 4-aminobutyrate aminotransferase: gabT; taurine---2-oxoglutarate transaminase: STK_11140.
* 2,5-Dichloro-4-oxohex-2-enedioate <=> 2,5-Dichloro-carboxymethylenebut-2-en-4-olide. 2,5-Dichloro-carboxymethylenebut-2-en-4-olide + H2O <=> 2,5-Dichloro-4-oxohex-2-enedioate (R06835, EC 3.1.1.45). Catalysed by carboxymethylenebutenolidase: STK_25110.
* L-Glutamate <=> L-Glutamine. L-Glutamine + H2O <=> L-Glutamate + Ammonia (R00256, EC 3.5.1.2, 6.3.5.5). Catalysed by carbamoyl-phosphate synthase large subunit: carB; carbamoyl-phosphate synthase small subunit: carA; phosphoribosylformylglycinamidine synthase subunit PurQ / glutaminase: purQ.
* 2-Oxoglutarate <=> L-Glutamate. L-Glutamate + NAD+ + H2O <=> 2-Oxoglutarate + Ammonia + NADH + H+ (R00243, EC 1.4.1.3). Catalysed by glutamate dehydrogenase (NAD(P)+): gdh.
* (4R)-4-Hydroxy-2-oxoglutarate <=> L-erythro-4-Hydroxyglutamate. L-erythro-4-Hydroxyglutamate + 2-Oxoglutarate <=> (4R)-4-Hydroxy-2-oxoglutarate + L-Glutamate (R05052, EC 2.6.1.1). Catalysed by aspartate aminotransferase: aspC.
* Glyoxylate <=> Glycolate. Glycolate + Acceptor <=> Glyoxylate + Reduced acceptor (R00476, EC 1.1.99.14). Catalysed by glycolate dehydrogenase FAD-linked subunit: dld, glcD.
* Acetate <=> Acetyl-CoA. ATP + Acetate + CoA <=> ADP + Acetyl-CoA + Orthophosphate (R00229, EC 6.2.1.13). Catalysed by acetate---CoA ligase (ADP-forming): STK_15370.
* Acetate <=> Acetyl adenylate. ATP + Acetate <=> Diphosphate + Acetyl adenylate (R00316, EC 6.2.1.1). Catalysed by acetyl-CoA synthetase: acsA, STK_07300, STK_11900, STK_17960, STK_18030, STK_20190, STK_21390, STK_25750.
* Acetyl adenylate <=> Acetyl-CoA. Acetyl adenylate + CoA <=> AMP + Acetyl-CoA (R00236, EC 6.2.1.1). Catalysed by acetyl-CoA synthetase: acsA, STK_07300, STK_11900, STK_17960, STK_18030, STK_20190, STK_21390, STK_25750.
* Pyruvate <=> (R)-Lactate. (R)-Lactate + 2 Ferricytochrome c <=> Pyruvate + 2 Ferrocytochrome c + 2 H+ (R00197, EC 1.1.2.4). Catalysed by D-lactate dehydrogenase (cytochrome): glcE (STK_22960).
* Acetyl phosphate <=> Acetate. Acetyl phosphate + H2O <=> Acetate + Orthophosphate (R00317, EC 3.6.1.7). Catalysed by acylphosphatase: acyP (STK_12335).
* L-Cysteate <=> 3-Sulfopyruvate. L-Cysteate + 2-Oxoglutarate <=> 3-Sulfopyruvate + L-Glutamate (R02433, EC 2.6.1.1). Catalysed by aspartate aminotransferase: aspC.
* Pyruvate <=> Mercaptopyruvate. Mercaptopyruvate + Thioredoxin <=> Hydrogen sulfide + Pyruvate + Thioredoxin disulfide (R03105, EC 2.8.1.2). Catalysed by thiosulfate/3-mercaptopyruvate sulfurtransferase: cysA (STK_17840), cysA (STK_25640).
* 3-Sulfinylpyruvate <=> 3-Sulfino-L-alanine. 3-Sulfino-L-alanine + 2-Oxoglutarate <=> 3-Sulfinylpyruvate + L-Glutamate (R02619, EC 2.6.1.1). Catalysed by aspartate aminotransferase: aspC.
* Taurine <=> Sulfoacetaldehyde. Taurine + 2-Oxoglutarate <=> Sulfoacetaldehyde + L-Glutamate (R01684, EC 2.6.1.55). Catalysed by taurine---2-oxoglutarate transaminase: STK_11140.
* Mercaptopyruvate <=> L-Cysteine. L-Cysteine + 2-Oxoglutarate <=> Mercaptopyruvate + Glutamate (R00896, EC 2.6.1.1). Catalysed by aspartate aminotransferase: aspC.
* Phosphoenolpyruvate <=> Pyruvate. Nucleoside triphosphate + Pyruvate <=> NDP + Phosphoenolpyruvate (R02320, EC 2.7.1.40). Catalysed by pyruvate kinase: pyk.
* Oxaloacetate <=> L-Aspartate. L-Aspartate + H2O + Oxygen <=> Oxaloacetate + Ammonia + Hydrogen peroxide (R00357, EC 1.4.3.16). Catalysed by L-aspartate oxidase: nadB.
* 2-Oxoglutarate <=> Succinyl-CoA. 2-Oxoglutarate + CoA + NAD+ <=> Succinyl-CoA + CO2 + NADH + H+ (R08549, EC 1.2.1.105). Catalysed by dihydrolipoyl dehydrogenase: lpdA.
* D-Glutamate <=> D-Glutamine. D-Glutamine + H2O <=> D-Glutamate + Ammonia (R01579, EC 3.5.1.2). Catalysed by phosphoribosylformylglycinamidine synthase subunit PurQ / glutaminase: purQ.
* 5'-Methylthioadenosine <=> 5'-S-Methyl-5'-thioinosine. 5'-Methylthioadenosine + H2O <=> 5'-S-Methyl-5'-thioinosine + Ammonia (R09660, EC 3.5.4.31). Catalysed by 5-methylthioadenosine/S-adenosylhomocysteine deaminase: STK_20490.
* 2-Methylpropanoyl-CoA <=> 2-Methylprop-2-enoyl-CoA. 2-Methylpropanoyl-CoA + Acceptor <=> 2-Methylprop-2-enoyl-CoA + Reduced acceptor (R02661, EC 1.3.8.7). Catalysed by acyl-CoA dehydrogenase: STK_00660.
* 2-Methylprop-2-enoyl-CoA <=> (S)-3-Hydroxyisobutyryl-CoA. 2-Methylprop-2-enoyl-CoA + H2O <=> (S)-3-Hydroxyisobutyryl-CoA (R04224, EC 4.2.1.17). Catalysed by enoyl-CoA hydratase: STK_24160.
* (S)-3-Hydroxyisobutyrate <=> (S)-Methylmalonate semialdehyde. (S)-3-Hydroxyisobutyrate + NAD+ <=> (S)-Methylmalonate semialdehyde + NADH + H+ (R05066, EC 1.1.1.31). Catalysed by 3-hydroxyisobutyrate dehydrogenase: STK_06190.
* (S)-Methylmalonate semialdehyde <=> Propanoyl-CoA. (S)-Methylmalonate semialdehyde + CoA + NAD+ <=> Propanoyl-CoA + CO2 + NADH + H+ (R00935, EC 1.2.1.27). Catalysed by malonate-semialdehyde dehydrogenase (acetylating) / methylmalonate-semialdehyde dehydrogenase: mmsA.
* 4-Hydroxyphenylacetate <=> 3,4-Dihydroxyphenylacetate. 4-Hydroxyphenylacetate + Oxygen + NADH + H+ <=> 3,4-Dihydroxyphenylacetate + NAD+ + H2O (R02698, EC 1.14.14.9). Catalysed by 4-hydroxyphenylacetate 3-monooxygenase: pheA1 (STK_07260).
* Itaconate <=> Itaconyl-CoA. ATP + Itaconate + CoA <=> ADP + Orthophosphate + Itaconyl-CoA (R02404, EC 6.2.1.5). Catalysed by succinyl-CoA synthetase alpha subunit: sucD; succinyl-CoA synthetase beta subunit: sucC.
* Guanosine 3'-diphosphate 5'-triphosphate <=> Guanosine 3',5'-bis(diphosphate). Guanosine 3'-diphosphate 5'-triphosphate + H2O <=> Guanosine 3',5'-bis(diphosphate) + Orthophosphate (R03409, EC 3.6.1.11, 3.6.1.40). Catalysed by exopolyphosphatase / guanosine-5'-triphosphate,3'-diphosphate pyrophosphatase: ppx (STK_15440).
* GDP <=> GTP. GTP + Pyruvate <=> GDP + Phosphoenolpyruvate (R00430, EC 2.7.1.40). Catalysed by pyruvate kinase: pyk.
* GTP <=> 3',5'-Cyclic GMP. GTP <=> 3',5'-Cyclic GMP + Diphosphate (R00434, EC 4.6.1.1). Catalysed by adenylate cyclase, class 2: cyaB (STK_03000).
* dGTP <=> dGMP. dGTP + H2O <=> dGMP + Diphosphate (R01855, EC 3.6.1.-). Catalysed by XTP/dITP diphosphohydrolase: ntpA (STK_03650).
* GTP <=> 2-Amino-5-formylamino-6-(5-phospho-D-ribosylamino)pyrimidin-4(3H)-one. GTP + 3 H2O <=> 2-Amino-5-formylamino-6-(5-phospho-D-ribosylamino)pyrimidin-4(3H)-one + 2 Orthophosphate (R07306, EC 3.5.4.29). Catalysed by GTP cyclohydrolase IIa: STK_03950.
* Folinic acid <=> 5,10-Methenyltetrahydrofolate. ATP + Folinic acid + H+ <=> ADP + Orthophosphate + 5,10-Methenyltetrahydrofolate (R02301, EC 6.3.3.2). Catalysed by 5-formyltetrahydrofolate cyclo-ligase: STK_01720.
* Methanethiol <=> Hydrogen sulfide. Methanethiol + Oxygen + H2O <=> Hydrogen sulfide + Formaldehyde + Hydrogen peroxide (R01851, EC 1.8.3.4). Catalysed by methanethiol oxidase: STK_00590.
* Thiosulfate <=> Sulfite. Thiosulfate + Cyanide ion <=> Sulfite + Thiocyanate (R01931, EC 2.8.1.1). Catalysed by thiosulfate/3-mercaptopyruvate sulfurtransferase: cysA.
* Adenylyl sulfate <=> P1,P4-Bis(5'-adenosyl)tetraphosphate. Adenylyl sulfate + ATP <=> Sulfate + P1,P4-Bis(5'-adenosyl)tetraphosphate (R01618, EC 2.7.7.53). Catalysed by ATP adenylyltransferase: STK_02960.
* P1,P4-Bis(5'-adenosyl)tetraphosphate <=> ADP. ADP + ATP <=> Orthophosphate + P1,P4-Bis(5'-adenosyl)tetraphosphate (R00126, EC 2.7.7.53). Catalysed by ATP adenylyltransferase: STK_02960.
* ATP <=> 3',5'-Cyclic AMP. ATP <=> 3',5'-Cyclic AMP + Diphosphate (R00089, EC 4.6.1.1). Catalysed by adenylate cyclase, class 2: cyaB.
* dATP <=> dADP. dATP + Pyruvate <=> dADP + Phosphoenolpyruvate (R01138, EC 2.7.1.40). Catalysed by pyruvate kinase: pyk.
* dADP <=> dAMP. ATP + dAMP <=> ADP + dADP (R01547, EC 2.7.4.3). Catalysed by adenylate kinase: adk; adenylate kinase: STK_01760.
* Hydrogen sulfide <=> Sulfur. Hydrogen sulfide + NAD+ <=> Sulfur + NADH + H+ (R10419, EC 1.8.1.18). Catalysed by CoA-dependent NAD(P)H sulfur oxidoreductase: nox (STK_22470).
* Sulfur <=> Hydrogen sulfide. 4 Sulfur + 4 H2O + Oxygen <=> 2 Hydrogen sulfide + 2 Sulfite (R07365, EC 1.13.11.55). Catalysed by sulfur oxygenase/reductase: sor (STK_11270).
* Hydrogen sulfide <=> Sulfur. Hydrogen sulfide + NADP+ <=> Sulfur + NADPH + H+ (R10438, EC 1.8.1.18). Catalysed by CoA-dependent NAD(P)H sulfur oxidoreductase: nox.
* Cob(I)yrinate a,c diamide <=> Adenosyl cobyrinate a,c diamide. Cob(I)yrinate a,c diamide + ATP <=> Adenosyl cobyrinate a,c diamide + Triphosphate (R05220, EC 2.5.1.17). Catalysed by cob(I)alamin adenosyltransferase: STK_14540, STK_21800.
* 2-Oxobutanoate <=> Propanoyl-CoA. 2 Oxidized ferredoxin + 2-Oxobutanoate + CoA <=> 2 Reduced ferredoxin + Propanoyl-CoA + CO2 + 2 H+ (R01199, EC 1.2.7.1). Catalysed by pyruvate ferredoxin oxidoreductase alpha subunit: STK_17880; pyruvate ferredoxin oxidoreductase beta subunit: STK_15330, STK_17870; pyruvate ferredoxin oxidoreductase delta subunit: STK_15315, STK_17884; pyruvate ferredoxin oxidoreductase gamma subunit: STK_15310, STK_17887.

The pathway described above: Metabolic pathways - Sulfurisphaera tokodaii
KEGG pathway sto01100
